Path2Models BMID000000142365: genome-scale metabolic model of Escherichia coli LF82
Generated automatically from KEGG and MetaCyc with the SuBliMinaL Toolbox for the Path2Models project (PMID 24180668). The file also holds 2034 placeholder transport steps without genes, one for each metabolite, which are not listed.

The model has 2204 reactions, 4006 metabolites and 1841 genes. Metabolites by compartment: intracellular 1987, extracellular 1986, biomass 33.
The model assigns no subsystems; reactions are grouped by the KEGG pathway of their KEGG reaction, so a group may be only a fragment of its pathway. Arrows are two-way because the pipeline did not curate directions.

Subsystems (reactions, genes):
- Reactions with no subsystem: 888, 581
- Purine metabolism: 112, 147
- Pyrimidine metabolism: 88, 91
- Arginine and proline metabolism: 51, 79
- Glycolysis / Gluconeogenesis: 47, 93
- Pyruvate metabolism: 45, 87
- Amino sugar and nucleotide sugar metabolism: 45, 66
- Fatty acid biosynthesis: 44, 15
- Cysteine and methionine metabolism: 38, 45
- Glyoxylate and dicarboxylate metabolism: 37, 75
- Pentose phosphate pathway: 35, 69
- Fructose and mannose metabolism: 35, 66
- Glycine, serine and threonine metabolism: 35, 62
- Porphyrin and chlorophyll metabolism: 35, 43
- Phenylalanine, tyrosine and tryptophan biosynthesis: 34, 40
- Starch and sucrose metabolism: 33, 46
- Galactose metabolism: 33, 61
- Methane metabolism: 32, 79
- Alanine, aspartate and glutamate metabolism: 31, 60
- Glycerophospholipid metabolism: 31, 46
- Carbon fixation pathways in prokaryotes: 29, 78
- Fatty acid degradation: 29, 17
- Ubiquinone and other terpenoid-quinone biosynthesis: 29, 34
- Folate biosynthesis: 29, 28
- Nicotinate and nicotinamide metabolism: 28, 32
- Pentose and glucuronate interconversions: 27, 47
- One carbon pool by folate: 26, 24
- Citrate cycle (TCA cycle): 25, 53
- Butanoate metabolism: 24, 53
- Valine, leucine and isoleucine biosynthesis: 24, 32
- Vitamin B6 metabolism: 24, 20
- Aminoacyl-tRNA biosynthesis: 23, 51
- Propanoate metabolism: 22, 44
- Glutathione metabolism: 22, 28
- Pantothenate and CoA biosynthesis: 21, 46
- Carbon fixation in photosynthetic organisms: 20, 47
- Fatty acid elongation: 20, 14
- Lipopolysaccharide biosynthesis: 20, 29
- Nitrogen metabolism: 19, 44
- Biotin metabolism: 19, 19
- Valine, leucine and isoleucine degradation: 17, 17
- Terpenoid backbone biosynthesis: 16, 24
- Sulfur metabolism: 16, 24
- Lysine biosynthesis: 16, 26
- Ascorbate and aldarate metabolism: 15, 33
- Peptidoglycan biosynthesis: 14, 21
- Thiamine metabolism: 14, 16
- Riboflavin metabolism: 13, 18
- Glycerolipid metabolism: 12, 27
- Selenocompound metabolism: 12, 21
- Phenylalanine metabolism: 11, 17
- Biosynthesis of unsaturated fatty acids: 10, 16
- Cyanoamino acid metabolism: 10, 14
- Histidine metabolism: 10, 16
- Tryptophan metabolism: 8, 11
- Taurine and hypotaurine metabolism: 8, 14
- Lysine degradation: 7, 10
- Benzoate degradation: 7, 9
- beta-Alanine metabolism: 7, 13
- Tyrosine metabolism: 7, 11
- D-Glutamine and D-glutamate metabolism: 7, 19
- Inositol phosphate metabolism: 6, 5
- Chlorocyclohexane and chlorobenzene degradation: 6, 3
- Phosphonate and phosphinate metabolism: 6, 9
- Streptomycin biosynthesis: 6, 8
- alpha-Linolenic acid metabolism: 6, 5
- Lipoic acid metabolism: 6, 4
- Steroid degradation: 6, 0
- Aminobenzoate degradation: 5, 10
- C5-Branched dibasic acid metabolism: 5, 19
- Tropane, piperidine and pyridine alkaloid biosynthesis: 5, 5
- Phenylpropanoid biosynthesis: 5, 2
- Biosynthesis of siderophore group nonribosomal peptides: 4, 11
- Xylene degradation: 4, 5
- Ether lipid metabolism: 4, 1
- Arachidonic acid metabolism: 4, 3
- Sphingolipid metabolism: 4, 3
- Nitrotoluene degradation: 4, 7
- Glucosinolate biosynthesis: 3, 4
- Butirosin and neomycin biosynthesis: 3, 6
- Toluene degradation: 3, 3
- Naphthalene degradation: 3, 4
- Retinol metabolism: 3, 3
- Synthesis and degradation of ketone bodies: 2, 3
- Geraniol degradation: 2, 2
- Novobiocin biosynthesis: 2, 3
- Isoquinoline alkaloid biosynthesis: 2, 2
- Dioxin degradation: 2, 4
- Fluorobenzoate degradation: 2, 2
- D-Alanine metabolism: 2, 7
- Polyketide sugar unit biosynthesis: 2, 4
- Linoleic acid metabolism: 2, 2
- Chloroalkane and chloroalkene degradation: 2, 4
- Limonene and pinene degradation: 2, 2
- Caprolactam degradation: 2, 2
- Benzoxazinoid biosynthesis: 1, 3
- Biosynthesis of vancomycin group antibiotics: 1, 2
- Tetracycline biosynthesis: 1, 4
- Aflatoxin biosynthesis: 1, 4
- Biosynthesis of type II polyketide products: 1, 2
- Zeatin biosynthesis: 1, 1
- Glycosaminoglycan degradation: 1, 1
- Biosynthesis of ansamycins: 1, 3
- Primary bile acid biosynthesis: 1, 0
- Ethylbenzene degradation: 1, 2

Biomass reaction BIOMASS_REACTION: glycine + L-tyrosine zwitterion + L-aspartate(1-) + L-lysinium(1+) + L-threonine zwitterion + L-isoleucine zwitterion + L-leucine zwitterion + L-valine zwitterion + L-argininium(1+) + L-asparagine zwitterion + glutamate(1-) + L-glutamine zwitterion + L-proline + L-histidine zwitterion + L-alanine zwitterion + L-serine + L-cysteine zwitterion + L-methionine zwitterion + L-phenylalanine + L-tryptophan zwitterion + AMP + GMP(3-) + CMP + UMP(2-) + dAMP + dGMP(2-) + dCMP(2-) + dTMP + glycogen + ATP => ADP + phosphate + biomass